Organism: Homo sapiens
Category: Metabolite Pathway / Metabolic

Summary:
A triglyceride (TG, triacylglycerol, TAG, or triacylglyceride) is an ester derived from glycerol and three fatty acids. Triglycerides are the main constituents of body fat in humans and other animals, as well as vegetable fat. They are also present in the blood to enable the bidirectional transference of adipose fat and blood glucose from the liver, and are a major component of human skin oils. (Wikipedia) De novo biosynthesis of triglycerides is also known as the phosphatidic acid pathway, and it is mainly associated with the liver and adipose tissue. All membrane-localized enzymes are coloured dark green in the image. First, dihydroxyacetone phosphate (or glycerone phosphate) from glycolysis is used by the cytosolic enzyme glycerol-3-phosphate dehydrogenase [NAD(+)] to synthesize sn-glycerol 3-phosphate. Second, the mitochondrial outer membrane enzyme glycerol-3-phosphate acyltransferase esterifies an acyl-group to the sn-1 position of sn-glycerol 3-phosphate to form 1-acyl-sn-glycerol 3-phosphate (lysophosphatidic acid or LPA). The next three steps are localized to the endoplasmic reticulum membrane. The enzyme 1-acyl-sn-glycerol-3-phosphate acyltransferase converts LPA into phosphatidic acid (1,2-diacyl-sn-glycerol 3-phosphate) by esterifying an acyl-group to the sn-2 position of the glycerol backbone. Next, magnesium-dependent phosphatidate phosphatase catalyzes the conversion of phosphatidic acid into diacylglycerol. Last, the enzyme diacylglycerol O-acyltransferase synthesizes triacylglycerol from diacylglycerol and a fatty acyl-CoA.

Proteins:
Glycerol-3-phosphate acyltransferase 1, mitochondrial (GPAM, Q9HCL2); Glycerol-3-phosphate dehydrogenase [NAD(+)], cytoplasmic (GPD1, P21695); 1-acyl-sn-glycerol-3-phosphate acyltransferase alpha (AGPAT1, Q99943); Diacylglycerol O-acyltransferase 1 (DGAT1, O75907); Phosphatidate phosphatase LPIN1 (LPIN1, Q14693)

Metabolites:
Coenzyme A; DG(21:0/20:0/0:0); Dihydroxyacetone phosphate; Eicosanoyl-CoA; Glycerol 3-phosphate; Heneicosanoyl-CoA; Hydrogen Ion; LPA(21:0/0:0); NAD; NADH; PA(21:0/20:0); Palmityl-CoA; Phosphate; TG(21:0/20:0/16:0); Water

Steps:
1. NADH + Dihydroxyacetone phosphate + Hydrogen Ion => NAD + Glycerol 3-phosphate; enzyme: Glycerol-3-phosphate dehydrogenase [NAD(+)], cytoplasmic (GPD1)
2. Heneicosanoyl-CoA + Glycerol 3-phosphate => Coenzyme A + LPA(21:0/0:0); enzyme: Glycerol-3-phosphate acyltransferase 1, mitochondrial (GPAM)
3. Eicosanoyl-CoA + LPA(21:0/0:0) => Coenzyme A + PA(21:0/20:0); enzyme: 1-acyl-sn-glycerol-3-phosphate acyltransferase alpha (AGPAT1)
4. Water + PA(21:0/20:0) => DG(21:0/20:0/0:0) + Phosphate; enzyme: Phosphatidate phosphatase LPIN1 (LPIN1)
5. DG(21:0/20:0/0:0) + Palmityl-CoA => Coenzyme A + TG(21:0/20:0/16:0); enzyme: Diacylglycerol O-acyltransferase 1 (DGAT1)

Linked pathways:
Glycolysis via Dihydroxyacetone phosphate

References:
PMID 18238778, PMID 21873652, PMID 16214399, PMID 8944226, PMID 24549054, PMID 7772607, PMID 14702039, PMID 17974005

Pathway: De Novo Triacylglycerol Biosynthesis TG(21:0/20:0/16:0) (SMP0026454, PW027329)